One subsystem of Path2Models BMID000000141789, a genome-scale metabolic model of Helicobacter pylori (strain HPAG1): 1 reaction.
The model assigns no subsystems; reactions are grouped by the KEGG pathway of their KEGG reaction, so a group may be only a fragment of its pathway. Arrows are two-way because the pipeline did not curate directions.

1. Glycocholate amidohydrolase, EC 3.5.1.24
   glycocholate + H2O <=> glycine + cholate  (intracellular)
   KEGG R05835

Subsystem: Primary bile acid biosynthesis